TRIACYLGLYCEROL SYNTHESIS in an organism or community that the file does not name
Subsystem of iCHO_K1_published (KontoravdiLab/Bilevel-strain-design), a genome-scale metabolic model of an organism or community that the file does not name. It holds 9 reactions and 25 genes.

reaction | equation | compartment | EC | gene rule | PMID
glycerol-3-phosphate acyltransferase | R total Coenzyme A + Glycerol 3-phosphate -> lysophosphatidic acid + CoA | cytosol | - | 100758424 | -
1-acylglycerol-3-phosphate O-acyltransferase 1 | R total 2 coenzyme A + lysophosphatidic acid -> CoA + phosphatidate(2-) | cytosol | - | 100758206 or 100751939 or 100761743 or 100757875 or 100763383 | -
phosphatidic acid phosphatase | H2O + phosphatidate(2-) -> diglyceride + phosphate | cytosol | - | 100774527 or 100771106 or 100774295 | -
diacylglycerol acyltransferase | R total 3 Coenzyme A + diglyceride -> CoA + triglyceride | cytosol | - | 100774981 or 100755985 | -
lipase | H2O + triglyceride -> R total 3 position + diglyceride + H+ | cytosol | - | 100689191 or 100768979 or 100753746 | -
lipase | diglyceride + H2O -> R total + H+ + monoacylglycerol 2 | cytosol | - | 100689191 or 100768979 or 100753746 | -
lipase | H2O + monoacylglycerol 2 -> R total 2 position + Glycerol + H+ | cytosol | - | 100767455 or 100765125 or 100769391 | -
monoacylglycerol acyltransferase | R total Coenzyme A + monoacylglycerol 2 -> CoA + diglyceride | cytosol | - | - | -
lipase | H2O + triglyceride -> R total 3 position + diglyceride + H+ | extracellular space | - | 100761374 or 100751227 or 100750935 or 100766418 or 100761083 or 100756973 or 100758718 or 100762115 | -

Genes: 100758206, 100751939, 100761743, 100757875, 100763383, 100774981, 100755985, 100758424, 100689191, 100768979, 100753746, 100767455, 100765125, 100769391, 100761374, 100751227, 100750935, 100766418, 100761083, 100756973, 100758718, 100762115, 100774527, 100771106, 100774295